output_orthofinder_from_UTI89 (PaulineGHG/aucomana): incomplete reductive TCA cycle
Organism: an organism or community that the file does not name
5 reactions and 15 genes.

1. fumarate hydratase class I, anaerobic (FUMHYDR-RXN)
   (S)-malate <=> H2O + fumarate  (cytosol)
   Genes: (ECIAI1_1662) or (ECIAI1_4352) or (ECIAI1_1663)

2. fumarate reductase 13 kDa hydrophobic protein (R601-RXN)
   a menaquinol + fumarate <=> a menaquinone + succinate  (cytosol)
   Genes: (ECIAI1_4391) or (ECIAI1_4388) or (ECIAI1_4389) or (ECIAI1_4390)

3. succinyl-CoA synthetase (SUCCCOASYN-RXN)
   succinate + CoA + ATP <=> succinyl-CoA + ADP + phosphate  (cytosol)
   Genes: (ECIAI1_0701) or (ECIAI1_0702) or (ECIAI1_0702) or (ECIAI1_0701)

4. hypothetical oxidoreductase YbiC (MALATE-DEH-RXN)
   (S)-malate + NAD+ <=> oxaloacetate + NADH + H+  (cytosol)
   Genes: (ECIAI1_0839) or (ECIAI1_2294) or (ECIAI1_1483) or (ECIAI1_3378) or (ECIAI1_3742)

5. putative electron transport protein YccM (PYRUFLAVREDUCT-RXN)
   2 an oxidized ferredoxin [iron-sulfur] cluster + pyruvate + CoA <=> acetyl-CoA + CO2 + 2 a reduced ferredoxin [iron-sulfur] cluster + H+  (cytosol)
   Genes: ECIAI1_1034

Genes: ECIAI1_1662, ECIAI1_4352, ECIAI1_1663, ECIAI1_0839, ECIAI1_2294, ECIAI1_1483, ECIAI1_3378, ECIAI1_3742, ECIAI1_1034, ECIAI1_4391, ECIAI1_4388, ECIAI1_4389, ECIAI1_4390, ECIAI1_0701, ECIAI1_0702